# Chloroalkane and chloroalkene degradation - Listeria monocytogenes WSLC1042 (serotype 4b)
KEGG pathway lmox00625
Organism: Listeria monocytogenes WSLC1042 (serotype 4b) (Prokaryotes > Bacteria > Bacilli > Listeria)
The steps and any description are KEGG's general ones. This genome's genes are matched to them by orthology.
Class: Metabolism > Xenobiotics biodegradation and metabolism

Reactions
  trans-3-Chloro-2-propene-1-ol => trans-3-Chloroallyl aldehyde. trans-3-Chloro-2-propene-1-ol + NAD+ <=> trans-3-Chloroallyl aldehyde + NADH + H+ (R05233, EC 1.1.1.1). Catalysed by acetaldehyde dehydrogenase / alcohol dehydrogenase: AX24_05715.
  cis-3-Chloro-2-propene-1-ol => cis-3-Chloroallyl aldehyde. cis-3-Chloro-2-propene-1-ol + NAD+ <=> cis-3-Chloroallyl aldehyde + NADH + H+ (R05234, EC 1.1.1.1). Catalysed by acetaldehyde dehydrogenase / alcohol dehydrogenase: AX24_05715.
